Pathway: Metabolic pathways - Mycobacteroides abscessus subsp. massiliense CCUG 48898 = JCM 15300 (part 3 of 8)
KEGG pathway mabl01100
Organism: Mycobacteroides abscessus subsp. massiliense CCUG 48898 = JCM 15300 (Prokaryotes > Bacteria > Actinomycetota > Mycobacteroides)
Projected from a reference pathway through KEGG orthologs, so not all of it need apply to this organism.

## UDP-MurNAc biosynthesis, Fru-6P => UDP-MurNAc (module M00995, complete in this genome)
5) UDP-N-acetyl-alpha-D-glucosamine <=> UDP-N-acetyl-3-(1-carboxyvinyl)-D-glucosamine. Phosphoenolpyruvate + UDP-N-acetyl-alpha-D-glucosamine <=> UDP-N-acetyl-3-(1-carboxyvinyl)-D-glucosamine + Orthophosphate (R00660, EC 2.5.1.7). Catalysed by UDP-N-acetylglucosamine 1-carboxyvinyltransferase: MMASJCM_1476.
6) UDP-N-acetyl-3-(1-carboxyvinyl)-D-glucosamine <=> UDP-N-acetylmuramate. UDP-N-acetylmuramate + NAD+ <=> UDP-N-acetyl-3-(1-carboxyvinyl)-D-glucosamine + NADH + H+ (R03191, EC 1.3.1.98). Catalysed by UDP-N-acetylmuramate dehydrogenase: MMASJCM_4150. Alternatively: UDP-N-acetylmuramate + NADP+ <=> UDP-N-acetyl-3-(1-carboxyvinyl)-D-glucosamine + NADPH + H+ (R03192, EC 1.3.1.98). Catalysed by UDP-N-acetylmuramate dehydrogenase: MMASJCM_4150.

## Methylcitrate cycle (module M00982, complete in this genome)
1) Oxaloacetate + Propanoyl-CoA <=> 2-Methylcitrate. 2-Methylcitrate + CoA <=> Propanoyl-CoA + Oxaloacetate + H2O (R00931, EC 2.3.3.5). Catalysed by 2-methylcitrate synthase: MMASJCM_4675.
2) 2-Methylcitrate <=> 2-Methyl-trans-aconitate. Reaction R11263. No gene is listed for this step.
3) 2-Methyl-trans-aconitate <=> (Z)-But-2-ene-1,2,3-tricarboxylate. Reaction R11264. No gene is listed for this step.
Alternative to steps 2-3: 2-Methylcitrate <=> (Z)-But-2-ene-1,2,3-tricarboxylate. 2-Methylcitrate <=> (Z)-But-2-ene-1,2,3-tricarboxylate + H2O (R04424, EC 4.2.1.79). Catalysed by 2-methylcitrate dehydratase: MMASJCM_4673.
4) (Z)-But-2-ene-1,2,3-tricarboxylate <=> (2S,3R)-3-Hydroxybutane-1,2,3-tricarboxylate. (2S,3R)-3-Hydroxybutane-1,2,3-tricarboxylate <=> (Z)-But-2-ene-1,2,3-tricarboxylate + H2O (R04425, EC 4.2.1.99). Catalysed by aconitate hydratase A / 2-methylisocitrate dehydratase: MMASJCM_2694.
5) (2S,3R)-3-Hydroxybutane-1,2,3-tricarboxylate <=> Succinate. (2S,3R)-3-Hydroxybutane-1,2,3-tricarboxylate <=> Pyruvate + Succinate (R00409, EC 4.1.3.30). Catalysed by isocitrate/methylisocitrate lyase: MMASJCM_4180; methylisocitrate lyase: MMASJCM_4674.
6) Succinate <=> Fumarate. Reaction R02164 (MMASJCM_3676, MMASJCM_4483, MMASJCM_3677, MMASJCM_4484, MMASJCM_3674), as in step 8 of module M00009.
7) Fumarate <=> (S)-Malate. Reaction R01082 (MMASJCM_1275), as in step 9 of module M00009.
8) (S)-Malate <=> Oxaloacetate. Reaction R00361 (MMASJCM_2647, MMASJCM_3163), as in step 10 of module M00009.

## NAD biosynthesis, aspartate => quinolinate => NAD (module M00115, complete in this genome)
1) L-Aspartate <=> Iminoaspartate. L-Aspartate + Oxygen <=> Iminoaspartate + Hydrogen peroxide (R00481, EC 1.4.3.16). Catalysed by L-aspartate oxidase: MMASJCM_2639.
2) Iminoaspartate <=> Quinolinate. Quinolinate + 2 H2O + Orthophosphate <=> Iminoaspartate + Glycerone phosphate (R04292, EC 2.5.1.72). Catalysed by quinolinate synthase: MMASJCM_2640.
3) Quinolinate <=> Nicotinate D-ribonucleotide. Nicotinate D-ribonucleotide + Diphosphate + CO2 <=> Quinolinate + 5-Phospho-alpha-D-ribose 1-diphosphate (R03348, EC 2.4.2.19). Catalysed by nicotinate-nucleotide pyrophosphorylase (carboxylating): MMASJCM_2638.
4) Nicotinate D-ribonucleotide <=> Deamino-NAD+. ATP + Nicotinate D-ribonucleotide <=> Diphosphate + Deamino-NAD+ (R03005, EC 2.7.7.18). Catalysed by nicotinate-nucleotide adenylyltransferase: MMASJCM_1643.
5) Deamino-NAD+ <=> NAD+. ATP + Deamino-NAD+ + Ammonia <=> AMP + Diphosphate + NAD+ (R00189, EC 6.3.1.5). Catalysed by NAD+ synthase: MMASJCM_3427. Alternatively: ATP + Deamino-NAD+ + L-Glutamine + H2O <=> AMP + Diphosphate + NAD+ + L-Glutamate (R00257, EC 6.3.5.1). Catalysed by NAD+ synthase (glutamine-hydrolysing): MMASJCM_2901.

## Threonine biosynthesis, aspartate => homoserine => threonine (module M00018, complete in this genome)
1) L-Aspartate <=> 4-Phospho-L-aspartate. Reaction R00480 (MMASJCM_0334), as in step 1 of module M00016.
2) 4-Phospho-L-aspartate <=> L-Aspartate 4-semialdehyde. Reaction R02291 (MMASJCM_0335), as in step 2 of module M00016.
3) L-Aspartate 4-semialdehyde <=> L-Homoserine. L-Homoserine + NAD+ <=> L-Aspartate 4-semialdehyde + NADH + H+ (R01773, EC 1.1.1.3). Catalysed by homoserine dehydrogenase: MMASJCM_1454. Alternatively: L-Homoserine + NADP+ <=> L-Aspartate 4-semialdehyde + NADPH + H+ (R01775, EC 1.1.1.3). Catalysed by homoserine dehydrogenase: MMASJCM_1454.
4) L-Homoserine <=> O-Phospho-L-homoserine. ATP + L-Homoserine <=> ADP + O-Phospho-L-homoserine (R01771, EC 2.7.1.39). Catalysed by homoserine kinase: MMASJCM_1456.
5) O-Phospho-L-homoserine <=> L-Threonine. O-Phospho-L-homoserine + H2O <=> L-Threonine + Orthophosphate (R01466, EC 4.2.3.1). Catalysed by threonine synthase: MMASJCM_1455.

## Ornithine-ammonia cycle (module M00978, complete in this genome)
1) Ammonia <=> L-Glutamine. ATP + L-Glutamate + Ammonia <=> ADP + Orthophosphate + L-Glutamine (R00253, EC 6.3.1.2). Catalysed by glutamine synthetase: MMASJCM_1930, MMASJCM_1947.
2) L-Glutamine <=> Carbamoyl phosphate. 2 ATP + L-Glutamine + HCO3- + H2O <=> 2 ADP + Orthophosphate + L-Glutamate + Carbamoyl phosphate (R00575, EC 6.3.5.5). Catalysed by carbamoyl-phosphate synthase large subunit: MMASJCM_2786; carbamoyl-phosphate synthase small subunit: MMASJCM_2787.
3) Carbamoyl phosphate <=> L-Citrulline. Carbamoyl phosphate + L-Ornithine <=> Orthophosphate + L-Citrulline (R01398, EC 2.1.3.3). Catalysed by ornithine carbamoyltransferase: MMASJCM_2289.
4) L-Citrulline <=> N-(L-Arginino)succinate. ATP + L-Citrulline + L-Aspartate <=> AMP + Diphosphate + N-(L-Arginino)succinate (R01954, EC 6.3.4.5). Catalysed by argininosuccinate synthase: MMASJCM_2291.
5) N-(L-Arginino)succinate <=> L-Arginine. N-(L-Arginino)succinate <=> Fumarate + L-Arginine (R01086, EC 4.3.2.1). Catalysed by argininosuccinate lyase: MMASJCM_2292.
6) L-Arginine <=> CO2 + Ammonia. L-Arginine + 2 H2O <=> L-Ornithine + CO2 + 2 Ammonia (R13308, EC 3.5.3.27). Catalysed by arginine dihydrolase: MMASJCM_3856.

## Mycolic acid biosynthesis, meromycolic acid + alpha-carboxyacyl-CoA + trehalose => TMM => TDM/mAGP/GMM (module M00887, complete in this genome)
1) Very-long-chain acyl-CoA <=> Very-long-chain alpha-carboxyacyl-CoA. ATP + Very-long-chain acyl-CoA + HCO3- <=> ADP + Orthophosphate + Very-long-chain alpha-carboxyacyl-CoA (R13256, EC 6.4.1.-). Catalysed by acetyl-CoA/propionyl-CoA/long-chain acyl-CoA carboxylase, biotin carboxylase, biotin carboxyl carrier protein: MMASJCM_3642; long-chain acyl-CoA carboxylase carboxyl transferase subunit: MMASJCM_0183; propionyl-CoA/long-chain acyl-CoA carboxylase carboxyl transferase subunit: MMASJCM_3626; acyl-CoA carboxylase epsilon subunit: MMASJCM_3627.
2) New starting compound: Meromycolic acid <=> Meromycoloyl-[acp Pks13]. ATP + Meromycolic acid + Acyl-carrier protein <=> AMP + Diphosphate + Meromycoloyl-[acp Pks13] (R13274, EC 6.2.1.-). Catalysed by fatty acyl-AMP ligase FadD32: MMASJCM_0181.
3) Meromycoloyl-[acp Pks13] + Very-long-chain alpha-carboxyacyl-CoA + alpha,alpha-Trehalose <=> Trehalose mycolic-beta-ketoester. Meromycoloyl-[acp] + Very-long-chain alpha-carboxyacyl-CoA + alpha,alpha-Trehalose <=> Trehalose mycolic-beta-ketoester + CoA + CO2 + Acyl-carrier protein (R13275). Catalysed by polyketide synthase 13: MMASJCM_0182.
4) Trehalose mycolic-beta-ketoester <=> Trehalose monomycolate. Trehalose monomycolate + NADP+ <=> Trehalose mycolic-beta-ketoester + NADPH + H+ (R13276). Catalysed by mycolic acid reductase: MMASJCM_1557.
5) Trehalose monomycolate <=> Trehalose dimycolate. 2 Trehalose monomycolate <=> alpha,alpha-Trehalose + Trehalose dimycolate (R13277, EC 2.3.1.122). Catalysed by diacylglycerol O-acyltransferase / trehalose O-mycolyltransferase / mycolyltransferase Ag85: MMASJCM_0177, MMASJCM_0178, MMASJCM_0179, MMASJCM_1602.
6) From the product of step 4: Trehalose monomycolate <=> mAGP. Trehalose monomycolate + AGP <=> alpha,alpha-Trehalose + mAGP (R13278, EC 2.3.1.-). Catalysed by diacylglycerol O-acyltransferase / trehalose O-mycolyltransferase / mycolyltransferase Ag85: MMASJCM_0177, MMASJCM_0178, MMASJCM_0179, MMASJCM_1602.
7) From the product of step 4: Trehalose monomycolate + D-Glucose <=> Glucose monomycolate. Trehalose monomycolate + D-Glucose <=> alpha,alpha-Trehalose + Glucose monomycolate (R13280, EC 2.3.1.-). Catalysed by diacylglycerol O-acyltransferase / trehalose O-mycolyltransferase / mycolyltransferase Ag85: MMASJCM_0177, MMASJCM_0178, MMASJCM_0179, MMASJCM_1602.

## Ornithine biosynthesis, glutamate => ornithine (module M00028, complete in this genome)
1) L-Glutamate <=> N-Acetyl-L-glutamate. Acetyl-CoA + L-Glutamate <=> CoA + N-Acetyl-L-glutamate (R00259, EC 2.3.1.1). Catalysed by amino-acid N-acetyltransferase: MMASJCM_3077; glutamate N-acetyltransferase / amino-acid N-acetyltransferase: MMASJCM_2286; N-acetylglutamate synthase: MMASJCM_4274.
2) N-Acetyl-L-glutamate <=> N-Acetyl-L-glutamate 5-phosphate. ATP + N-Acetyl-L-glutamate <=> ADP + N-Acetyl-L-glutamate 5-phosphate (R02649, EC 2.7.2.8). Catalysed by acetylglutamate kinase: MMASJCM_2287.
3) N-Acetyl-L-glutamate 5-phosphate <=> N-Acetyl-L-glutamate 5-semialdehyde. N-Acetyl-L-glutamate 5-semialdehyde + Orthophosphate + NADP+ <=> N-Acetyl-L-glutamate 5-phosphate + NADPH + H+ (R03443, EC 1.2.1.38). Catalysed by N-acetyl-gamma-glutamyl-phosphate reductase: MMASJCM_2285.
4) N-Acetyl-L-glutamate 5-semialdehyde <=> N-Acetylornithine. N-Acetylornithine + 2-Oxoglutarate <=> N-Acetyl-L-glutamate 5-semialdehyde + L-Glutamate (R02283, EC 2.6.1.11). Catalysed by acetylornithine/N-succinyldiaminopimelate aminotransferase: MMASJCM_2288.
5) N-Acetylornithine <=> L-Ornithine. N-Acetylornithine + L-Glutamate <=> L-Ornithine + N-Acetyl-L-glutamate (R02282, EC 2.3.1.35). Catalysed by glutamate N-acetyltransferase / amino-acid N-acetyltransferase: MMASJCM_2286.

## Guanine ribonucleotide biosynthesis, IMP => GDP,GTP (module M00050, complete in this genome)
1) IMP <=> Xanthosine 5'-phosphate. IMP + NAD+ + H2O <=> Xanthosine 5'-phosphate + NADH + H+ (R01130, EC 1.1.1.205). Catalysed by IMP dehydrogenase: MMASJCM_3720, MMASJCM_3721.
2) Xanthosine 5'-phosphate <=> GMP. ATP + Xanthosine 5'-phosphate + Ammonia <=> AMP + Diphosphate + GMP (R01230, EC 6.3.5.2). Catalysed by GMP synthase (glutamine-hydrolysing): MMASJCM_3718. Alternatively: ATP + Xanthosine 5'-phosphate + L-Glutamine + H2O <=> AMP + Diphosphate + GMP + L-Glutamate (R01231, EC 6.3.5.2). Catalysed by GMP synthase (glutamine-hydrolysing): MMASJCM_3718.
3) GMP <=> GDP. ATP + GMP <=> ADP + GDP (R00332, EC 2.7.4.8). Catalysed by guanylate kinase: MMASJCM_2782.
4) GDP <=> GTP. ATP + GDP <=> ADP + GTP (R00330, EC 2.7.4.6). Catalysed by nucleoside-diphosphate kinase: MMASJCM_1630.

## Pyrimidine ribonucleotide biosynthesis, UMP => UDP/UTP,CDP/CTP (module M00052, complete in this genome)
1) UMP <=> UDP. ATP + UMP <=> ADP + UDP (R00158, EC 2.7.4.22). Catalysed by uridylate kinase: MMASJCM_3193.
2) UDP <=> UTP. ATP + UDP <=> ADP + UTP (R00156, EC 2.7.4.6). Catalysed by nucleoside-diphosphate kinase: MMASJCM_1630.
3) UTP <=> CTP. ATP + UTP + Ammonia <=> ADP + Orthophosphate + CTP (R00571, EC 6.3.4.2). Catalysed by CTP synthase: MMASJCM_2313. Alternatively: ATP + UTP + L-Glutamine + H2O <=> ADP + Orthophosphate + CTP + L-Glutamate (R00573, EC 6.3.4.2). Catalysed by CTP synthase: MMASJCM_2313.
4) CTP <=> CDP. ATP + CDP <=> ADP + CTP (R00570, EC 2.7.4.6). Catalysed by nucleoside-diphosphate kinase: MMASJCM_1630.

## Ectoine biosynthesis, aspartate => ectoine (module M00033, complete in this genome)
1) L-Aspartate <=> 4-Phospho-L-aspartate. Reaction R00480 (MMASJCM_0334), as in step 1 of module M00016.
2) 4-Phospho-L-aspartate <=> L-Aspartate 4-semialdehyde. Reaction R02291 (MMASJCM_0335), as in step 2 of module M00016.
3) L-Aspartate 4-semialdehyde <=> L-2,4-Diaminobutanoate. L-Glutamate + L-Aspartate 4-semialdehyde <=> 2-Oxoglutarate + L-2,4-Diaminobutanoate (R06977, EC 2.6.1.76). Catalysed by diaminobutyrate-2-oxoglutarate transaminase: MMASJCM_1708, MMASJCM_2214.
4) L-2,4-Diaminobutanoate <=> N(gamma)-Acetyldiaminobutyrate. L-2,4-Diaminobutanoate + Acetyl-CoA <=> N(gamma)-Acetyldiaminobutyrate + CoA (R06978, EC 2.3.1.178). Catalysed by L-2,4-diaminobutyric acid acetyltransferase: MMASJCM_2215.
5) N(gamma)-Acetyldiaminobutyrate <=> Ectoine. N(gamma)-Acetyldiaminobutyrate <=> H2O + Ectoine (R06979, EC 4.2.1.108). Catalysed by L-ectoine synthase: MMASJCM_2213, MMASJCM_2564.

## Pantothenate biosynthesis, valine/L-aspartate => pantothenate (module M00119, complete in this genome)
1) L-Valine <=> 3-Methyl-2-oxobutanoic acid. Reaction R01214 (MMASJCM_1964), as in step 5 of module M00019.
2) 3-Methyl-2-oxobutanoic acid <=> 2-Dehydropantoate. 5,10-Methylenetetrahydrofolate + 3-Methyl-2-oxobutanoic acid + H2O <=> Tetrahydrofolate + 2-Dehydropantoate (R01226, EC 2.1.2.11). Catalysed by 3-methyl-2-oxobutanoate hydroxymethyltransferase: MMASJCM_1926.
3) 2-Dehydropantoate <=> (R)-Pantoate. (R)-Pantoate + NADP+ <=> 2-Dehydropantoate + NADPH + H+ (R02472, EC 1.1.1.169). Catalysed by 2-dehydropantoate 2-reductase: MMASJCM_2866, MMASJCM_4873.
4) New starting compound: L-Aspartate <=> beta-Alanine. L-Aspartate <=> beta-Alanine + CO2 (R00489, EC 4.1.1.11, 4.1.1.15). Catalysed by aspartate 1-decarboxylase: MMASJCM_0529; glutamate decarboxylase: MMASJCM_3753.
5) (R)-Pantoate + beta-Alanine <=> Pantothenate. ATP + (R)-Pantoate + beta-Alanine <=> AMP + Diphosphate + Pantothenate (R02473, EC 6.3.2.1). Catalysed by pantoate--beta-alanine ligase: MMASJCM_0528.

## Coenzyme A biosynthesis, pantothenate => CoA (module M00120, complete in this genome)
1) Pantothenate <=> D-4'-Phosphopantothenate. ATP + Pantothenate <=> ADP + D-4'-Phosphopantothenate (R03018, EC 2.7.1.33). Catalysed by type I pantothenate kinase: MMASJCM_1261; type III pantothenate kinase: MMASJCM_0530.
2) D-4'-Phosphopantothenate <=> (R)-4'-Phosphopantothenoyl-L-cysteine. CTP + D-4'-Phosphopantothenate + L-Cysteine <=> CMP + Diphosphate + (R)-4'-Phosphopantothenoyl-L-cysteine (R04231, EC 6.3.2.5). Catalysed by phosphopantothenoylcysteine decarboxylase / phosphopantothenate---cysteine ligase: MMASJCM_2780.
3) (R)-4'-Phosphopantothenoyl-L-cysteine <=> Pantetheine 4'-phosphate. (R)-4'-Phosphopantothenoyl-L-cysteine <=> Pantetheine 4'-phosphate + CO2 (R03269, EC 4.1.1.36). Catalysed by phosphopantothenoylcysteine decarboxylase / phosphopantothenate---cysteine ligase: MMASJCM_2780.
4) Pantetheine 4'-phosphate <=> Dephospho-CoA. ATP + Pantetheine 4'-phosphate <=> Diphosphate + Dephospho-CoA (R03035, EC 2.7.7.3). Catalysed by pantetheine-phosphate adenylyltransferase: MMASJCM_3265.
5) Dephospho-CoA <=> CoA. ATP + Dephospho-CoA <=> ADP + CoA (R00130, EC 2.7.1.24). Catalysed by dephospho-CoA kinase: MMASJCM_2247.

## Biotin biosynthesis, pimeloyl-ACP/CoA => biotin (module M00123, complete in this genome)
1) Pimeloyl-[acyl-carrier protein] <=> 8-Amino-7-oxononanoate. Pimeloyl-[acyl-carrier protein] + L-Alanine <=> 8-Amino-7-oxononanoate + Acyl-carrier protein + CO2 (R10124, EC 2.3.1.47). Catalysed by 8-amino-7-oxononanoate synthase: MMASJCM_2653.
2) New starting compound: Pimeloyl-CoA <=> 8-Amino-7-oxononanoate. Pimeloyl-CoA + L-Alanine <=> 8-Amino-7-oxononanoate + CoA + CO2 (R03210, EC 2.3.1.47). Catalysed by 8-amino-7-oxononanoate synthase: MMASJCM_2653.
3) 8-Amino-7-oxononanoate <=> 7,8-Diaminononanoate. S-Adenosyl-L-methionine + 8-Amino-7-oxononanoate <=> S-Adenosyl-4-methylthio-2-oxobutanoate + 7,8-Diaminononanoate (R03231, EC 2.6.1.62). Catalysed by adenosylmethionine---8-amino-7-oxononanoate aminotransferase: MMASJCM_2654.
4) 7,8-Diaminononanoate <=> Dethiobiotin. ATP + 7,8-Diaminononanoate + CO2 <=> ADP + Orthophosphate + Dethiobiotin (R03182, EC 6.3.3.3). Catalysed by dethiobiotin synthetase: MMASJCM_2652.
5) Dethiobiotin <=> Biotin. Dethiobiotin + Sulfur donor + 2 S-Adenosyl-L-methionine + 2 e- + 2 H+ <=> Biotin + 2 L-Methionine + 2 5'-Deoxyadenosine (R01078, EC 2.8.1.6). Catalysed by biotin synthase: MMASJCM_2650.

## Assimilatory sulfate reduction, sulfate => H2S (module M00176, complete in this genome)
1) Sulfate <=> Adenylyl sulfate. ATP + Sulfate <=> Diphosphate + Adenylyl sulfate (R00529, EC 2.7.7.4). Catalysed by bifunctional enzyme CysN/CysC: MMASJCM_1564, MMASJCM_4268; sulfate adenylyltransferase subunit 1: MMASJCM_1682; sulfate adenylyltransferase subunit 2: MMASJCM_1565, MMASJCM_1683, MMASJCM_4267.
2) Adenylyl sulfate <=> 3'-Phosphoadenylyl sulfate. ATP + Adenylyl sulfate <=> ADP + 3'-Phosphoadenylyl sulfate (R00509, EC 2.7.1.25). Catalysed by bifunctional enzyme CysN/CysC: MMASJCM_1564, MMASJCM_4268.
3) 3'-Phosphoadenylyl sulfate <=> Sulfite. Thioredoxin + 3'-Phosphoadenylyl sulfate <=> Thioredoxin disulfide + Sulfite + Adenosine 3',5'-bisphosphate (R02021, EC 1.8.4.8). Catalysed by phosphoadenosine phosphosulfate reductase: MMASJCM_1684.
4) Sulfite <=> Hydrogen sulfide. Hydrogen sulfide + 3 NADP+ + 3 H2O <=> Sulfite + 3 NADPH + 3 H+ (R00858, EC 1.8.1.2). Catalysed by sulfite reductase (NADPH) flavoprotein alpha-component: MMASJCM_2381, MMASJCM_2432, MMASJCM_2438. Alternatively: Hydrogen sulfide + 6 Oxidized ferredoxin + 3 H2O <=> Sulfite + 6 Reduced ferredoxin + 6 H+ (R00859, EC 1.8.7.1). Catalysed by sulfite reductase (ferredoxin): MMASJCM_1685.

## Fatty acid biosynthesis, initiation (module M00082, complete in this genome)
1) Acetyl-CoA <=> Malonyl-CoA. Reaction R00742 (MMASJCM_3562, MMASJCM_3642, MMASJCM_1794), as in step 1 of module M00885.
2) Malonyl-CoA <=> Malonyl-[acyl-carrier protein]. Reaction R01626 (MMASJCM_1797, MMASJCM_2044, MMASJCM_1531), as in step 2 of module M00885.
3) From the substrate of step 1: Acetyl-CoA <=> Acetyl-[acyl-carrier protein]. Acetyl-CoA + Acyl-carrier protein <=> CoA + Acetyl-[acyl-carrier protein] (R01624, EC 2.3.1.-). Catalysed by fatty acid synthase, bacteria type: MMASJCM_1531.
4) Acetyl-[acyl-carrier protein] + Malonyl-[acyl-carrier protein] <=> Acetoacetyl-[acp]. Reaction R04355 (MMASJCM_2038, MMASJCM_2040, MMASJCM_1531), as in step 1 of module M00083.
Alternative to steps 3-4: Acetyl-CoA + Malonyl-[acyl-carrier protein] <=> Acetoacetyl-[acp]. Acetyl-CoA + Malonyl-[acyl-carrier protein] <=> Acetoacetyl-[acp] + CoA + CO2 (R10707, EC 2.3.1.180). Catalysed by 3-oxoacyl-[acyl-carrier-protein] synthase III: MMASJCM_2118.

## Ergothioneine biosynthesis, bacteria, histidine => ergothioneine (module M01062, complete in this genome)
1) L-Glutamate + L-Cysteine <=> gamma-L-Glutamyl-L-cysteine. ATP + L-Glutamate + L-Cysteine <=> ADP + Orthophosphate + gamma-L-Glutamyl-L-cysteine (R00894, EC 6.3.2.2). Catalysed by glutamate---cysteine ligase: MMASJCM_0361; glutamate---cysteine ligase / carboxylate-amine ligase: MMASJCM_2499, MMASJCM_4269.
2) New starting compound: L-Histidine <=> Hercynine. L-Histidine + 3 S-Adenosyl-L-methionine + H+ <=> Hercynine + 3 S-Adenosyl-L-homocysteine (R01169, EC 2.1.1.44). Catalysed by L-histidine Nalpha-methyltransferase: MMASJCM_0364.
3) gamma-L-Glutamyl-L-cysteine + Hercynine <=> gamma-L-Glutamyl-S-(hercyn-2-yl)-L-cysteine S-oxide. Hercynine + gamma-L-Glutamyl-L-cysteine + Oxygen <=> gamma-L-Glutamyl-S-(hercyn-2-yl)-L-cysteine S-oxide + H2O (R11013, EC 1.14.99.50). Catalysed by gamma-glutamyl hercynylcysteine S-oxide synthase: MMASJCM_0362.
4) gamma-L-Glutamyl-S-(hercyn-2-yl)-L-cysteine S-oxide <=> S-(Hercyn-2-yl)-L-cysteine S-oxide. gamma-L-Glutamyl-S-(hercyn-2-yl)-L-cysteine S-oxide + H2O <=> S-(Hercyn-2-yl)-L-cysteine S-oxide + L-Glutamate (R11021, EC 3.5.1.118). Catalysed by gamma-glutamyl hercynylcysteine S-oxide hydrolase: MMASJCM_0363.
5) S-(Hercyn-2-yl)-L-cysteine S-oxide <=> Ergothioneine. S-(Hercyn-2-yl)-L-cysteine S-oxide + Reduced acceptor <=> Ergothioneine + Pyruvate + Ammonia + Acceptor (R11023, EC 4.4.1.36). Catalysed by hercynylcysteine S-oxide lyase: MMASJCM_0365.

## Galactofuranan biosynthesis, decaprenyl phosphate + UDP-GlcNAc (+ dTDP-Rha/UDP-Galf) => GL-5 (module M00888, complete in this genome)
1) Decaprenol phosphate + UDP-N-acetyl-D-glucosamine <=> GlcNAc-pyrophosphoryldecaprenol. UDP-N-acetyl-D-glucosamine + Decaprenol phosphate <=> UMP + GlcNAc-pyrophosphoryldecaprenol (R12075, EC 2.7.8.35). Catalysed by UDP-GlcNAc:undecaprenyl-phosphate/decaprenyl-phosphate GlcNAc-1-phosphate transferase: MMASJCM_1464.
2) GlcNAc-pyrophosphoryldecaprenol + dTDP-L-rhamnose <=> Rhamnosyl-N-acetyl-glucosaminyl-decaprenyl diphosphate. dTDP-L-rhamnose + GlcNAc-pyrophosphoryldecaprenol <=> dTDP + Rhamnosyl-N-acetyl-glucosaminyl-decaprenyl diphosphate (R12077, EC 2.4.1.289). Catalysed by N-acetylglucosaminyl-diphospho-decaprenol L-rhamnosyltransferase: MMASJCM_3609.
3) Rhamnosyl-N-acetyl-glucosaminyl-decaprenyl diphosphate + UDP-alpha-D-galactofuranose <=> Glycolipid 3. UDP-alpha-D-galactofuranose + Rhamnosyl-N-acetyl-glucosaminyl-decaprenyl diphosphate <=> UDP + Glycolipid 3 (R12078, EC 2.4.1.287). Catalysed by rhamnopyranosyl-N-acetylglucosaminyl-diphospho-decaprenol beta-1,3/1,4-galactofuranosyltransferase: MMASJCM_0205.
4) Glycolipid 3 <=> Glycolipid 4. UDP-alpha-D-galactofuranose + Glycolipid 3 <=> UDP + Glycolipid 4 (R12079, EC 2.4.1.287). Catalysed by rhamnopyranosyl-N-acetylglucosaminyl-diphospho-decaprenol beta-1,3/1,4-galactofuranosyltransferase: MMASJCM_0205.
5) Glycolipid 4 <=> Glycolipid 5. UDP-alpha-D-galactofuranose + Glycolipid 4 <=> UDP + Glycolipid 5 (R12080, EC 2.4.1.288). Catalysed by galactofuranosylgalactofuranosylrhamnosyl-N-acetylglucosaminyl-diphospho-decaprenol beta-1,5/1,6-galactofuranosyltransferase: MMASJCM_0173.

## GABA (gamma-Aminobutyrate) shunt (module M00027, complete in this genome)
1) L-Glutamate <=> 4-Aminobutanoate. L-Glutamate <=> 4-Aminobutanoate + CO2 (R00261, EC 4.1.1.15). Catalysed by glutamate decarboxylase: MMASJCM_3753.
2) 4-Aminobutanoate <=> Succinate semialdehyde. 4-Aminobutanoate + 2-Oxoglutarate <=> Succinate semialdehyde + L-Glutamate (R01648, EC 2.6.1.19). Catalysed by 4-aminobutyrate aminotransferase: MMASJCM_4478; 4-aminobutyrate aminotransferase / (S)-3-amino-2-methylpropionate transaminase / 5-aminovalerate transaminase: MMASJCM_0769, MMASJCM_4293.
3) Succinate semialdehyde <=> Succinate. Succinate semialdehyde + NAD+ + H2O <=> Succinate + NADH + H+ (R00713, EC 1.2.1.16). Catalysed by succinate-semialdehyde dehydrogenase / glutarate-semialdehyde dehydrogenase: MMASJCM_3479, MMASJCM_4294, MMASJCM_4424, MMASJCM_4479. Alternatively: Succinate semialdehyde + NADP+ + H2O <=> Succinate + NADPH + H+ (R00714, EC 1.2.1.16, 1.2.1.79). Catalysed by succinate-semialdehyde dehydrogenase / glutarate-semialdehyde dehydrogenase: MMASJCM_3479, MMASJCM_4294, MMASJCM_4424, MMASJCM_4479.

## Adenine ribonucleotide biosynthesis, IMP => ADP,ATP (module M00049, complete in this genome)
1) IMP <=> N6-(1,2-Dicarboxyethyl)-AMP. GTP + IMP + L-Aspartate <=> GDP + Orthophosphate + N6-(1,2-Dicarboxyethyl)-AMP (R01135, EC 6.3.4.4). Catalysed by adenylosuccinate synthase: MMASJCM_4348.
2) N6-(1,2-Dicarboxyethyl)-AMP <=> AMP. N6-(1,2-Dicarboxyethyl)-AMP <=> Fumarate + AMP (R01083, EC 4.3.2.2). Catalysed by adenylosuccinate lyase: MMASJCM_0679.
3) AMP <=> ADP. ATP + AMP <=> 2 ADP (R00127, EC 2.7.4.3). Catalysed by adenylate kinase: MMASJCM_3798.
4) ADP <=> ATP. ATP + NDP <=> ADP + Nucleoside triphosphate (R00331, EC 2.7.4.6). Catalysed by nucleoside-diphosphate kinase: MMASJCM_1630.

## Glycine cleavage system (module M00621, complete in this genome)
1) Glycine + Lipoylprotein <=> [Protein]-S8-aminomethyldihydrolipoyllysine + CO2 (R03425, EC 1.4.4.2). Catalysed by glycine cleavage system P protein (glycine dehydrogenase): MMASJCM_2347.
2) [Protein]-S8-aminomethyldihydrolipoyllysine + Tetrahydrofolate <=> Dihydrolipoylprotein + 5,10-Methylenetetrahydrofolate + Ammonia (R04125, EC 2.1.2.10). Catalysed by glycine cleavage system T protein (aminomethyltransferase): MMASJCM_1963.
3) Dihydrolipoylprotein <=> Lipoylprotein. Dihydrolipoylprotein + NAD+ <=> Lipoylprotein + NADH + H+ (R03815, EC 1.8.1.4). Catalysed by dihydrolipoyl dehydrogenase: MMASJCM_4214.
4) From the substrate of step 2: Glycine + Tetrahydrofolate <=> Ammonia + 5,10-Methylenetetrahydrofolate. Glycine + Tetrahydrofolate + NAD+ <=> 5,10-Methylenetetrahydrofolate + Ammonia + CO2 + NADH + H+ (R01221, EC 1.4.1.27). Catalysed by glycine cleavage system P protein (glycine dehydrogenase): MMASJCM_2347; dihydrolipoyl dehydrogenase: MMASJCM_4214; glycine cleavage system T protein (aminomethyltransferase): MMASJCM_1963; glycine cleavage system H protein: MMASJCM_2342.

## Leucine biosynthesis, 2-oxoisovalerate => 2-oxoisocaproate (module M00432, complete in this genome)
1) 3-Methyl-2-oxobutanoic acid + Acetyl-CoA <=> alpha-Isopropylmalate. alpha-Isopropylmalate + CoA <=> Acetyl-CoA + 3-Methyl-2-oxobutanoic acid + H2O (R01213, EC 2.3.3.13). Catalysed by 2-isopropylmalate synthase: MMASJCM_0329.
2) alpha-Isopropylmalate => (2R,3S)-3-Isopropylmalate. alpha-Isopropylmalate <=> 2-Isopropylmaleate + H2O (R03968, EC 4.2.1.33). Catalysed by 3-isopropylmalate/(R)-2-methylmalate dehydratase large subunit: MMASJCM_3301; 3-isopropylmalate/(R)-2-methylmalate dehydratase small subunit: MMASJCM_3300. Then: (2R,3S)-3-Isopropylmalate <=> 2-Isopropylmaleate + H2O (R04001, EC 4.2.1.33). Catalysed by 3-isopropylmalate/(R)-2-methylmalate dehydratase large subunit: MMASJCM_3301; 3-isopropylmalate/(R)-2-methylmalate dehydratase small subunit: MMASJCM_3300.
3) (2R,3S)-3-Isopropylmalate <=> 4-Methyl-2-oxopentanoate. (2R,3S)-3-Isopropylmalate + NAD+ <=> (2S)-2-Isopropyl-3-oxosuccinate + NADH + H+ (R04426, EC 1.1.1.85). Catalysed by 3-isopropylmalate dehydrogenase: MMASJCM_3310. Then: 4-Methyl-2-oxopentanoate + CO2 <=> (2S)-2-Isopropyl-3-oxosuccinate (R01652). Non-enzymatic.

## dTDP-L-Rha biosynthesis, Glc-1P => dTDP-L-Rha (module M00793, complete in this genome)
1) D-Glucose 1-phosphate <=> dTDP-glucose. dTTP + D-Glucose 1-phosphate <=> Diphosphate + dTDP-glucose (R02328, EC 2.7.7.24). Catalysed by glucose-1-phosphate thymidylyltransferase: MMASJCM_4200.
2) dTDP-glucose <=> dTDP-4-oxo-6-deoxy-D-glucose. dTDP-glucose <=> dTDP-4-oxo-6-deoxy-D-glucose + H2O (R06513, EC 4.2.1.46). Catalysed by dTDP-glucose 4,6-dehydratase: MMASJCM_3793.
3) dTDP-4-oxo-6-deoxy-D-glucose <=> dTDP-4-dehydro-beta-L-rhamnose (R06514, EC 5.1.3.13). Catalysed by dTDP-4-dehydrorhamnose 3,5-epimerase: MMASJCM_3794.
4) dTDP-4-dehydro-beta-L-rhamnose <=> dTDP-L-rhamnose. dTDP-L-rhamnose + NADP+ <=> dTDP-4-dehydro-beta-L-rhamnose + NADPH + H+ (R02777, EC 1.1.1.133). Catalysed by dTDP-4-dehydrorhamnose reductase: MMASJCM_3610.

## Glycogen biosynthesis, glucose-1P => glycogen/starch (module M00854, complete in this genome)
1) D-Glucose 1-phosphate <=> UDP-glucose. UTP + D-Glucose 1-phosphate <=> Diphosphate + UDP-glucose (R00289, EC 2.7.7.9). Catalysed by UTP--glucose-1-phosphate uridylyltransferase: MMASJCM_1113.
2) UDP-glucose <=> Amylose. UDP-glucose + Amylose <=> UDP + Amylose (R00292, EC 2.4.1.11). Catalysed by glycogen synthase: MMASJCM_3366.
3) From the substrate of step 1: D-Glucose 1-phosphate <=> ADP-glucose. ATP + D-Glucose 1-phosphate <=> Diphosphate + ADP-glucose (R00948, EC 2.7.7.27). Catalysed by glucose-1-phosphate adenylyltransferase: MMASJCM_1380.
4) ADP-glucose <=> Amylose. Reaction R02421. No gene is listed for this step.
5) Amylose <=> Starch (R02110, EC 2.4.1.18). Catalysed by 1,4-alpha-glucan branching enzyme: MMASJCM_1486; 1,4-alpha-glucan branching enzyme: MMASJCM_3365.

## Lipoic acid biosynthesis, plants and bacteria, octanoyl-ACP => dihydrolipoyl-E2/H (module M00881, complete in this genome)
1) Octanoyl-[acp] <=> [Lipoyl-carrier protein E2]-N6-octanoyl-L-lysine. Octanoyl-[acp] + Lipoyl-carrier protein E2 <=> [Lipoyl-carrier protein E2]-N6-octanoyl-L-lysine + Acyl-carrier protein (R12427, EC 2.3.1.181). Catalysed by lipoyl(octanoyl) transferase: MMASJCM_1956.
2) [Lipoyl-carrier protein E2]-N6-octanoyl-L-lysine <=> Enzyme N6-(dihydrolipoyl)lysine. [Lipoyl-carrier protein E2]-N6-octanoyl-L-lysine + [Fe-S] cluster scaffold protein carrying a [4Fe-4S]2+ cluster + 2 S-Adenosyl-L-methionine + 2 Reduced [2Fe-2S] ferredoxin + 8 H+ <=> Enzyme N6-(dihydrolipoyl)lysine + [Fe-S] cluster scaffold protein + 2 Hydrogen sulfide + 4 Fe2+ + 2 L-Methionine + 2 5'-Deoxyadenosine + 2 Oxidized [2Fe-2S] ferredoxin (R12423, EC 2.8.1.8). Catalysed by lipoyl synthase: MMASJCM_1955.
3) From the substrate of step 1: Octanoyl-[acp] <=> [Glycine cleavage system H]-N6-octanoyl-L-lysine. Octanoyl-[acp] + Glycine cleavage system H <=> [Glycine cleavage system H]-N6-octanoyl-L-lysine + Acyl-carrier protein (R12428, EC 2.3.1.181). Catalysed by lipoyl(octanoyl) transferase: MMASJCM_1956.
4) [Glycine cleavage system H]-N6-octanoyl-L-lysine <=> Dihydrolipoylprotein. [Glycine cleavage system H]-N6-octanoyl-L-lysine + [Fe-S] cluster scaffold protein carrying a [4Fe-4S]2+ cluster + 2 S-Adenosyl-L-methionine + 2 Reduced [2Fe-2S] ferredoxin + 8 H+ <=> Dihydrolipoylprotein + [Fe-S] cluster scaffold protein + 2 Hydrogen sulfide + 4 Fe2+ + 2 L-Methionine + 2 5'-Deoxyadenosine + 2 Oxidized [2Fe-2S] ferredoxin (R12424, EC 2.8.1.8). Catalysed by lipoyl synthase: MMASJCM_1955.

## Proline metabolism (module M00972, complete in this genome)
1) L-Ornithine <=> L-Glutamate 5-semialdehyde. L-Ornithine + 2-Oxoglutarate <=> L-Glutamate 5-semialdehyde + L-Glutamate (R00667, EC 2.6.1.13). Catalysed by ornithine--oxo-acid transaminase: MMASJCM_3857.
2) L-Glutamate 5-semialdehyde <=> (S)-1-Pyrroline-5-carboxylate. L-Glutamate 5-semialdehyde <=> (S)-1-Pyrroline-5-carboxylate + H2O (R03314). Non-enzymatic.
3) (S)-1-Pyrroline-5-carboxylate <=> L-Proline. L-Proline + NAD+ <=> (S)-1-Pyrroline-5-carboxylate + NADH + H+ (R01248, EC 1.5.1.2). Catalysed by pyrroline-5-carboxylate reductase: MMASJCM_4088. Alternatively: L-Proline + NADP+ <=> (S)-1-Pyrroline-5-carboxylate + NADPH + H+ (R01251, EC 1.5.1.2). Catalysed by pyrroline-5-carboxylate reductase: MMASJCM_4088.
4) L-Proline <=> (S)-1-Pyrroline-5-carboxylate. L-Proline + Quinone <=> (S)-1-Pyrroline-5-carboxylate + Hydroquinone (R01253, EC 1.5.5.2). Catalysed by proline dehydrogenase: MMASJCM_1359.

## Serine biosynthesis, glycerate-3P => serine (module M00020, complete in this genome)
1) 3-Phospho-D-glycerate <=> 3-Phosphonooxypyruvate. 3-Phospho-D-glycerate + NAD+ <=> 3-Phosphonooxypyruvate + NADH + H+ (R01513, EC 1.1.1.95). Catalysed by D-3-phosphoglycerate dehydrogenase / 2-oxoglutarate reductase: MMASJCM_3311.
2) 3-Phosphonooxypyruvate <=> O-Phospho-L-serine. O-Phospho-L-serine + 2-Oxoglutarate <=> 3-Phosphonooxypyruvate + L-Glutamate (R04173, EC 2.6.1.52). Catalysed by phosphoserine aminotransferase: MMASJCM_0845.
3) O-Phospho-L-serine <=> L-Serine. O-Phospho-L-serine + H2O <=> L-Serine + Orthophosphate (R00582, EC 3.1.3.3). Catalysed by phosphoserine phosphatase: MMASJCM_3388.

## C10-C20 isoprenoid biosynthesis, bacteria (module M00364, complete in this genome)
1) Dimethylallyl diphosphate + Isopentenyl diphosphate <=> Geranyl diphosphate. Dimethylallyl diphosphate + Isopentenyl diphosphate <=> Diphosphate + Geranyl diphosphate (R01658, EC 2.5.1.1). Catalysed by geranylgeranyl diphosphate synthase, type I: MMASJCM_2006.
2) Geranyl diphosphate + Isopentenyl diphosphate <=> trans,trans-Farnesyl diphosphate. Geranyl diphosphate + Isopentenyl diphosphate <=> Diphosphate + trans,trans-Farnesyl diphosphate (R02003, EC 2.5.1.10). Catalysed by geranylgeranyl diphosphate synthase, type I: MMASJCM_2006.
3) trans,trans-Farnesyl diphosphate + Isopentenyl diphosphate <=> Geranylgeranyl diphosphate. trans,trans-Farnesyl diphosphate + Isopentenyl diphosphate <=> Diphosphate + Geranylgeranyl diphosphate (R02061, EC 2.5.1.29). Catalysed by geranylgeranyl diphosphate synthase, type I: MMASJCM_2006.

## Proline biosynthesis, glutamate => proline (module M00015, complete in this genome)
1) L-Glutamate <=> L-Glutamyl 5-phosphate. ATP + L-Glutamate <=> ADP + L-Glutamyl 5-phosphate (R00239, EC 2.7.2.11). Catalysed by glutamate 5-kinase: MMASJCM_1635.
2) L-Glutamyl 5-phosphate <=> L-Glutamate 5-semialdehyde. L-Glutamate 5-semialdehyde + Orthophosphate + NADP+ <=> L-Glutamyl 5-phosphate + NADPH + H+ (R03313, EC 1.2.1.41). Catalysed by glutamate-5-semialdehyde dehydrogenase: MMASJCM_1640.
3) L-Glutamate 5-semialdehyde <=> (S)-1-Pyrroline-5-carboxylate. L-Glutamate 5-semialdehyde <=> (S)-1-Pyrroline-5-carboxylate + H2O (R03314). Non-enzymatic.
4) (S)-1-Pyrroline-5-carboxylate <=> L-Proline. Reaction R01251 (MMASJCM_4088), as in step 3 of module M00972.

## Propanoyl-CoA metabolism, propanoyl-CoA => succinyl-CoA (module M00741, complete in this genome)
1) Propanoyl-CoA <=> (S)-Methylmalonyl-CoA. ATP + Propanoyl-CoA + HCO3- <=> ADP + Orthophosphate + (S)-Methylmalonyl-CoA (R01859, EC 6.4.1.3). Catalysed by acetyl-CoA/propionyl-CoA/long-chain acyl-CoA carboxylase, biotin carboxylase, biotin carboxyl carrier protein: MMASJCM_3642; acetyl-CoA/propionyl-CoA carboxylase carboxyl transferase subunit: MMASJCM_1794; propionyl-CoA/long-chain acyl-CoA carboxylase carboxyl transferase subunit: MMASJCM_3626; acyl-CoA carboxylase epsilon subunit: MMASJCM_3627.
